One subsystem of SRR9222355.asm1 (Gibbons-Lab/2021_microbiome_course_data), a genome-scale metabolic model of an organism or community that the file does not name: 35 reactions and 30 genes.
The model file names no subsystems; reactions are grouped by the subsystem or pathway that their identifiers have in BiGG, VMH, KEGG or MetaCyc, so a group may be only a fragment of its pathway.

reaction | equation | compartment | EC | gene rule | PMID
3-hydroxyacyl-[acyl-carrier-protein] dehydratase (n-C8:0) | (R)-3-Hydroxyoctanoyl-[acyl-carrier protein] => H2O + Trans-Oct-2-enoyl-[acyl-carrier protein] | cytosol | 2.3.1.-, 2.3.1.85, 2.3.1.86, 4.2.1.58, 4.2.1.59, 4.2.1.61 | k79_19_36 | -
Enoyl-[acyl-carrier-protein] reductase (NADH) (n-C8:0) | H+ + Nicotinamide adenine dinucleotide - reduced + Trans-Oct-2-enoyl-[acyl-carrier protein] => Nicotinamide adenine dinucleotide + Octanoyl-ACP (n-C8:0ACP) | cytosol | 2.3.1.- | k79_113_3 or k79_19_32 | -
Fatty-acyl-ACP hydrolase | H2O + Octanoyl-ACP (n-C8:0ACP) => Acyl carrier protein + H+ + Octanoate (n-C8:0) | cytosol | 3.1.2.21 | - | -
Acyl-[acyl-carrier-protein] synthetase  (n-C14:1) | Acyl carrier protein + ATP + Tetradecenoate (n-C14:1) => AMP + Diphosphate + Cis-tetradec-7-enoyl-[acyl-carrier protein] (n-C14:1) | cytosol | 6.2.1.20 | k79_23_119 | -
Acyl-[acyl-carrier-protein] synthetase  (n-C16:1) | Acyl carrier protein + ATP + Hexadecenoate (n-C16:1) => AMP + Cis-hexadec-9-enoyl-[acyl-carrier protein] (n-C16:1) + Diphosphate | cytosol | - | k79_23_119 | -
Acyl-[acyl-carrier-protein] synthetase  (n-C12:0) | Acyl carrier protein + ATP + Dodecanoate (n-C12:0) => AMP + Dodecanoyl-ACP (n-C12:0ACP) + Diphosphate | cytosol | 6.2.1. | k79_23_119 | -
Acyl-[acyl-carrier-protein] synthetase  (n-C8:0) | Acyl carrier protein + ATP + Octanoate (n-C8:0) => AMP + Octanoyl-ACP (n-C8:0ACP) + Diphosphate | cytosol | 6.2.1. | k79_23_119 | -
Enoyl-[acyl-carrier-protein] reductase (NADPH) (n-C8:0) | H+ + Nicotinamide adenine dinucleotide phosphate - reduced + Trans-Oct-2-enoyl-[acyl-carrier protein] => Nicotinamide adenine dinucleotide phosphate + Octanoyl-ACP (n-C8:0ACP) | cytosol | 2.3.1.86 | k79_113_3 | -
D-alanine-D-alanine ligase (reversible) | 2 D-Alanine + ATP <=> ADP + D-Alanyl-D-alanine + H+ + Phosphate | cytosol | 6.3.2.4 | k79_22_10 or k79_23_82 | -
UDP-N-acetylmuramoyl-L-alanyl-D-glutamyl-meso-2,6-diaminopimeloyl-D-alanyl-D-alanine synthetase | D-Alanyl-D-alanine + ATP + UDP-N-acetylmuramoyl-L-alanyl-D-gamma-glutamyl-meso-2,6-diaminopimelate => ADP + H+ + Phosphate + UDP-N-acetylmuramoyl-L-alanyl-D-glutamyl-meso-2,6-diaminopimeloyl-D-alanyl-D-alanine | cytosol | 6.3.2.10 | k79_23_80 or k79_24_18 or k79_50_44 | -
Phospho-N-acetylmuramoyl-pentapeptide-transferase (meso-2,6-diaminopimelate) | Undecaprenyl phosphate + UDP-N-acetylmuramoyl-L-alanyl-D-glutamyl-meso-2,6-diaminopimeloyl-D-alanyl-D-alanine => Undecaprenyl-diphospho-N-acetylmuramoyl-L-alanyl-D-glutamyl-meso-2,6-diaminopimeloyl-D-alanyl-D-alanine + UMP | cytosol | 2.7.8.13 | k79_2_64 | -
UDP-N-acetylglucosamine-N-acetylmuramyl-(pentapeptide)pyrophosphoryl-undecaprenol N-acetylglucosamine transferase | UDP-N-acetyl-D-glucosamine + Undecaprenyl-diphospho-N-acetylmuramoyl-L-alanyl-D-glutamyl-meso-2,6-diaminopimeloyl-D-alanyl-D-alanine => H+ + Undecaprenyl-diphospho-N-acetylmuramoyl-(N-acetylglucosamine)-L-ala-D-glu-meso-2,6-diaminopimeloyl-D-ala-D-ala + UDP | cytosol | 2.4.1.227 | k79_101_41 or k79_2_67 | -
Fatty-acid-CoA thioesterase (dodecanoate) | Dodecanoyl-CoA (n-C12:0CoA) + H2O => Coenzyme A + Dodecanoate (n-C12:0) + H+ | cytosol | 3.1.2.2 | - | -
Fatty-acid-CoA thioesterase (tetradecanoate) | H2O + Tetradecanoyl-CoA (n-C14:0CoA) => Coenzyme A + H+ + Tetradecanoate (n-C14:0) | cytosol | 3.1.2.2 | - | -
Fatty-acid-CoA thioesterase (hexadecanoate) | H2O + Palmitoyl-CoA (n-C16:0CoA) => Coenzyme A + H+ + Hexadecanoate (n-C16:0) | cytosol | 3.1.2.2, 3.1.2.22 | - | -
Fatty-acid-CoA thioesterase (octadecenoate) | H2O + Octadecenoyl-CoA (n-C18:1CoA) => Coenzyme A + H+ + Octadecenoate (n-C18:1) | cytosol | - | - | -
Fatty-acid-CoA ligase (tetradecenoate transport via vectoral Co-A coupling) | ATP [cytosol] + Coenzyme A [cytosol] + H+ [periplasm] + Tetradecenoate (n-C14:1) [periplasm] => AMP [cytosol] + H+ [cytosol] + Diphosphate [cytosol] + Tetradecenoyl-CoA (n-C14:1CoA) [cytosol] | several | - | - | -
Fatty-acid-CoA thioesterase (tetradecenoate) | H2O + Tetradecenoyl-CoA (n-C14:1CoA) => Coenzyme A + H+ + Tetradecenoate (n-C14:1) | cytosol | - | - | -
Fatty-acid-CoA ligase (hexadecenoate transport via vectoral Co-A coupling) | ATP [cytosol] + Coenzyme A [cytosol] + H+ [periplasm] + Hexadecenoate (n-C16:1) [periplasm] => AMP [cytosol] + H+ [cytosol] + Hexadecenoyl-CoA (n-C16:1CoA) [cytosol] + Diphosphate [cytosol] | several | - | - | -
Fatty-acid-CoA thioesterase (hexadecenoate) | H2O + Hexadecenoyl-CoA (n-C16:1CoA) => Coenzyme A + H+ + Hexadecenoate (n-C16:1) | cytosol | - | - | -
Glucosamine-1-phosphate N-acetyltransferase | Acetyl-CoA + D-Glucosamine 1-phosphate => N-Acetyl-D-glucosamine 1-phosphate + Coenzyme A + H+ | cytosol | 2.3.1.157, 2.3.1.4 | k79_91_18 | -
UDP-N-acetylglucosamine diphosphorylase | N-Acetyl-D-glucosamine 1-phosphate + H+ + UTP => Diphosphate + UDP-N-acetyl-D-glucosamine | cytosol | 2.7.7.23 | k79_91_18 | -
UDP-N-acetylglucosamine 1-carboxyvinyltransferase | Phosphoenolpyruvate + UDP-N-acetyl-D-glucosamine => Phosphate + UDP-N-acetyl-3-O-(1-carboxyvinyl)-D-glucosamine | cytosol | 2.5.1.7 | k79_53_49 | -
UDP-N-acetylenolpyruvoylglucosamine reductase | H+ + Nicotinamide adenine dinucleotide phosphate - reduced + UDP-N-acetyl-3-O-(1-carboxyvinyl)-D-glucosamine => Nicotinamide adenine dinucleotide phosphate + UDP-N-acetylmuramate | cytosol | 1.3.1.98 | k79_2_68 | -
UDP-N-acetylmuramoyl-L-alanine synthetase | L-Alanine + ATP + UDP-N-acetylmuramate => ADP + H+ + Phosphate + UDP-N-acetylmuramoyl-L-alanine | cytosol | 6.3.2.8 | k79_78_73 | -
UDP-N-acetylmuramoyl-L-alanyl-D-glutamate synthetase | ATP + D-Glutamate + UDP-N-acetylmuramoyl-L-alanine => ADP + H+ + Phosphate + UDP-N-acetylmuramoyl-L-alanyl-D-glutamate | cytosol | 6.3.2.9 | k79_2_65 | -
UDP-N-acetylmuramoyl-L-alanyl-D-glutamyl-meso-2,6-diaminopimelate synthetase | Meso-2,6-Diaminoheptanedioate + ATP + UDP-N-acetylmuramoyl-L-alanyl-D-glutamate => ADP + H+ + Phosphate + UDP-N-acetylmuramoyl-L-alanyl-D-gamma-glutamyl-meso-2,6-diaminopimelate | cytosol | 6.3.2.13 | k79_110_1 | -
UTP-glucose-1-phosphate uridylyltransferase (irreversible) | D-Glucose 1-phosphate + H+ + UTP => Diphosphate + UDPglucose | cytosol | 2.7.7.64, 2.7.7.9 | k79_122_8 or k79_46_23 or k79_47_32 or (k79_46_23 and k79_47_32) | -
Glutamine-fructose-6-phosphate transaminase | D-Fructose 6-phosphate + L-Glutamine => D-Glucosamine 6-phosphate + L-Glutamate | cytosol | 2.6.1.16 | k79_23_67 or k79_91_7 | -
Phosphoglucosamine mutase | D-Glucosamine 1-phosphate <=> D-Glucosamine 6-phosphate | cytosol | 5.4.2.10 | k79_23_66 or k79_28_9 | -
Glutamate racemase | D-Glutamate <=> L-Glutamate | cytosol | 5.1.1.3 | k79_22_30 | -
Undecaprenyl-diphosphatase | H2O + Undecaprenyl diphosphate => H+ + Phosphate + Undecaprenyl phosphate | cytosol | - | k79_102_7 or k79_97_1 | -
Undecaprenyl-diphosphatase (periplasm) | H2O + Undecaprenyl diphosphate => H+ + Phosphate + Undecaprenyl phosphate | extracellular space | - | k79_102_7 | -
GDP-mannose phyrophosphatase | GDP-D-mannose + H2O => GMP + 2 H+ + D-Mannose 1-phosphate | cytosol | 3.6.1.-, 3.6.1.21 | - | -
Mannose-1-phosphate guanylyltransferase (GDP) | GDP + H+ + D-Mannose 1-phosphate => GDP-D-mannose + Phosphate | cytosol | 2.7.7.22 | k79_122_2 or k79_57_19 | -

Genes: k79_19_36, k79_23_119, k79_22_10, k79_23_82, k79_113_3, k79_19_32, k79_91_18, k79_122_8, k79_46_23, k79_47_32, k79_23_67, k79_91_7, k79_22_30, k79_122_2, k79_57_19, k79_2_64, k79_23_66, k79_28_9, k79_110_1, k79_53_49, k79_101_41, k79_2_67, k79_2_65, k79_78_73, k79_2_68, k79_102_7, k79_97_1, k79_23_80, k79_24_18, k79_50_44

Subsystem: Cell Envelope Biosynthesis